One subsystem of AGORA2 Escherichia coli 99 0741, a genome-scale metabolic model of Escherichia coli 99 0741, version 2.01: 3 reactions and 2 genes.

1. 3-Hydroxy-OPC4-CoA :NAD+ Oxidoreductase
   3-Hydroxy-OPC4-CoA + NAD+ <=> 3-Oxo-OPC4-CoA + H+ + NADH  (cytosol)
   Genes: EC970259_RS12290 or EC970259_RS01440

2. 3-Hydroxy-OPC6-CoA:NAD+ Oxidoreductase
   3-Hydroxy-OPC6-CoA + NAD+ <=> 3-Oxo-OPC6-CoA + H+ + NADH  (cytosol)
   Genes: EC970259_RS01440 or EC970259_RS12290

3. 3-Hydroxy-OPC8-CoA:NAD+ Oxidoreductase
   3-Hydroxy-OPC8-CoA + NAD+ <=> 3-Oxo-OPC8-CoA + H+ + NADH  (cytosol)
   Genes: EC970259_RS01440 or EC970259_RS12290

Subsystem: Fatty acid biosynthesis